One subsystem of blankName (saracardoso/Metabolic_Models), a genome-scale metabolic model of Homo sapiens: 63 reactions and 50 genes.

- ATP + glycerate → 3-phospho-D-glycerate + ADP + H+ in the cytosol. MAR00457 (EC 2.7.1.31), encoded by GLYCTK. PMID 16753811, 216417, 2537226, 6252205. Closed in the default model.
- 3-phospho-D-glycerate + NAD+ ⇌ 3-phosphonooxypyruvate + H+ + NADH in the cytosol. MAR03839 (EC 1.1.1.95), encoded by PHGDH or UBAC2. PMID 14645240.
- 3-phosphonooxypyruvate + glutamate ⇌ 3-phosphoserine + AKG in the cytosol. MAR03841 (EC 2.6.1.52), encoded by PSAT1. PMID 12633500, 6089514.
- 3-phosphoserine + H2O → Pi + serine in the cytosol. MAR03843 (EC 3.1.3.3), encoded by VPS29 or PSPH. PMID 4307821. Closed in the default model.
- serine + THF ⇌ 5,10-methylene-THF + glycine + H2O in the cytosol. MAR03845 (EC 2.1.2.1), encoded by SHMT1. PMID 10762066, 6821365, 8505317.
- glycine + SAM → H+ + SAH + sarcosine in the cytosol. MAR03901 (EC 2.1.1.20), encoded by GNMT. PMID 9597750.
- formaldehyde + H+ + NADPH + sarcosine ⇌ dimethylglycine + H2O + NADP+ in the cytosol. MAR04700 (EC 1.5.8.4), encoded by PDPR or DMGDH.
- arginine + glycine → guanidinoacetate + ornithine in the cytosol. MAR04582 (EC 2.1.4.1), encoded by GATM. PMID 15465786, 9148748. Closed in the default model.
- glycine + hexanoyl-CoA → CoA + H+ + Hexanoyl-Glycine in the cytosol. Formation of Hexanoyl-Glycine (EC 2.3.1.13), encoded by GLYAT. PMID 500826, 8283379, 22133302, 8725270. Closed in the default model.
- glycine + Suberyl Coenzyme A → CoA + H+ + Suberyl-Glycine in the cytosol. Formation of Suberyl-Glycine (EC 2.3.1.13), encoded by GLYAT. PMID 2775902, 947635. Closed in the default model.
- serine → H+ + NH3 + pyruvate in the cytosol. MAR03883 (EC 4.3.1.17, 4.3.1.19), encoded by SDS or SDSL or SRR. PMID 4433562. Closed in the default model.
- pyruvate + serine → alanine + hydroxypyruvate in the cytosol. MAR04198 (EC 2.6.1.51), encoded by AGXT. PMID 10347152, 6469715.
- serine → dehydroalanine + H2O in the cytosol. MAR04200 (EC 4.3.1.17, 4.3.1.19), encoded by SDS or SDSL or SRR. PMID 4433562. Closed in the default model.
- dehydroalanine + H2O → H+ + NH3 + pyruvate in the cytosol. MAR03974 (EC 4.3.1.17, 4.3.1.19), encoded by SDS or SDSL or SRR. PMID 15618015, 4156834. Closed in the default model.
- ATP + glycerate → 3-phospho-D-glycerate + ADP + H+ in the mitochondria. MAR00460 (EC 2.7.1.31), encoded by GLYCTK. PMID 16753811, 216417, 2537226, 6252205. Closed in the default model.
- CoA + H+ + isobutyrylglycine → glycine + isobutyryl-CoA in the mitochondria. MAR03750 (EC 2.3.1.13), encoded by GLYAT or GLYATL2 or GLYATL1. PMID 3707752. Closed in the default model.
- CoA + H+ + isovalerylglycine ⇌ glycine + isovaleryl-CoA in the mitochondria. MAR03771 (EC 2.3.1.13), encoded by GLYAT or GLYATL2 or GLYATL1. PMID 3707752.
- 2-methylbutyryl-CoA + glycine → 2-methylbutyrylglycine + CoA + H+ in the mitochondria. MAR03782 (EC 2.3.1.13), encoded by GLYAT or GLYATL2 or GLYATL1. PMID 3707752. Closed in the default model.
- CoA + L-2-amino-3-oxobutanoic acid ⇌ acetyl-CoA + glycine in the mitochondria. MAR03847 (EC 2.3.1.29), encoded by GCAT.
- acetyl-CoA + glycine → CoA + H+ + Acetyl-Glycine in the mitochondria. Acetylation of Glycine, no gene assigned. PMID 24816252.
- acetyl-CoA + threonine → CoA + H+ + Acetyl-Threonine in the mitochondria. Acetylation of Threonine, no gene assigned. PMID 24816252. Closed in the default model.
- acetyl-CoA + homoserine → CoA + H+ + Acetylhomoserine in the mitochondria. Acetylation of Homoserine, no gene assigned. PMID 24816252. Closed in the default model.
- glycine + H+ + succinyl-CoA → 5-aminolevulinate + CO2 + CoA in the mitochondria. MAR04742 (EC 2.3.1.37), encoded by ALAS1 or ALAS2 or CPNE7. PMID 7592562.
- 5,10-methylene-THF + glycine + H2O ⇌ serine + THF in the mitochondria. MAR04792 (EC 2.1.2.1), encoded by SHMT2. PMID 10762066, 6821365, 8505317.
- S-aminomethyldihydrolipoamide + THF → 5,10-methylene-THF + dihydrolipoamide + H+ + NH3 in the mitochondria. MAR08434 (EC 1.8.1.4, 2.1.2.10), encoded by DLD and GCSH and AMT and GLDC.
- H+ + lipoamide + NADH ⇌ dihydrolipoamide + NAD+ in the mitochondria. MAR06409 (EC 1.8.1.4, 2.1.2.10), encoded by DLD and GCSH and AMT and GLDC. PMID 2643922.
- S-aminomethyldihydrolipoylprotein + THF → 5,10-methylene-THF + dihydrolipoylprotein + H+ + NH3 in the mitochondria. MAR08436 (EC 1.8.1.4, 2.1.2.10), encoded by DLD and GCSH and AMT and GLDC.
- H+ + lipoylprotein + NADH ⇌ dihydrolipoylprotein + NAD+ in the mitochondria. MAR08437 (EC 1.8.1.4, 2.1.2.10), encoded by DLD and GCSH and AMT and GLDC.
- glycine + H+ + lipoamide → CO2 + S-aminomethyldihydrolipoamide in the mitochondria. MAR08433 (EC 1.8.1.4, 2.1.2.10), encoded by DLD and GCSH and AMT and GLDC.
- glycine + H+ + lipoylprotein → CO2 + S-aminomethyldihydrolipoylprotein in the mitochondria. MAR08435 (EC 1.4.4.2), encoded by DLD and GCSH and AMT and GLDC.
- glycine + propanoyl-CoA → CoA + H+ + Propionyl-Glycine in the mitochondria. Formation of Propionyl-Glycine (EC 2.3.1.13), encoded by GLYAT. Closed in the default model.
- glycine + tiglyl-CoA → CoA + H+ + Tiglyl Glycine in the mitochondria. Formation of Tiglylglycine (EC 2.3.1.13), encoded by GLYAT. Closed in the default model.
- 3-methylcrotonyl-CoA + FADH2 ⇌ FAD + isovaleryl-CoA in the mitochondria. MAR03770 (EC 1.3.8.5), encoded by ACADSB.
- FADH2 + methacrylyl-CoA ⇌ FAD + isobutyryl-CoA in the mitochondria. MAR03752 (EC 1.3.8.5), encoded by ACADSB.
- 3-methylcrotonoylglycine + CoA + H+ → 3-methylcrotonyl-CoA + glycine in the mitochondria. MAR03772 (EC 2.3.1.13), encoded by GLYAT or GLYATL2 or GLYATL1. PMID 657530, 11406611. Closed in the default model.
- 2-methylbutyryl-CoA + FAD ⇌ FADH2 + tiglyl-CoA in the mitochondria. MAR03784 (EC 1.3.8.5), encoded by ACADSB.
- H2O + O2 + sarcosine → formaldehyde + glycine + H2O2 in the peroxisome. MAR03849 (EC 1.5.3.1, 1.5.99.1), encoded by SARDH or PIPOX. Closed in the default model.
- glycine + H2O + O2 → glyoxalate + H+ + H2O2 + NH3 in the peroxisome. MAR04789 (EC 1.4.3.3), encoded by DAO. Closed in the default model.
- alanine + glyoxalate → glycine + pyruvate in the peroxisome. MAR04791 (EC 2.6.1.44), encoded by AGXT.
- pyruvate + serine → alanine + hydroxypyruvate in the peroxisome. MAR04467 (EC 2.6.1.51), encoded by AGXT. Closed in the default model.
- aminoacetone + H2O + O2 → H+ + H2O2 + methylglyoxal + NH3 in the cytosol. MAR03852 (EC 1.4.3.21), encoded by AOC3. Closed in the default model.
- H+ + methylglyoxal + NADH → D-lactaldehyde + NAD+ in the cytosol. MAR03856 (EC 1.1.1.79, 1.1.1.81), encoded by GRHPR.
- H+ + L-2-amino-3-oxobutanoic acid → aminoacetone + CO2 in the mitochondria. MAR03860, no gene assigned.
- 2-amino-3-oxoadipate + CoA → glycine + succinyl-CoA in the mitochondria. MAR03939 (EC 2.3.1.37), encoded by ALAS1 or ALAS2 or CPNE7. PMID 7592562. Closed in the default model.
- H2O + N-acetyl-L-alanine → acetate + alanine in the cytosol. MAR04199 (EC 3.5.1.14), encoded by ABHD14A-ACY1 or ACY1. PMID 9518469. Closed in the default model.
- ATP + creatine ⇌ ADP + creatine-phosphate + H+ in the cytosol. MAR04584 (EC 2.7.3.2), encoded by CKM or CKMT2 or CKB or CKMT1A or CKMT1B.
- choline + NAD+ → betaine_aldehyde + H+ + NADH in the cytosol. MAR04696 (EC 1.1.99.1), encoded by CHDH.
- betaine_aldehyde + H2O + NAD+ → betaine + 2 H+ + NADH in the cytosol. MAR04697 (EC 1.2.1.8), encoded by ALDH7A1. PMID 10505788, 7646513.
- betaine + homocysteine → dimethylglycine + methionine in the cytosol. MAR04699 (EC 2.1.1.5), encoded by BHMT2 or BHMT. Closed in the default model.
- betaine_aldehyde + H2O + NADP+ → betaine + 2 H+ + NADPH in the cytosol. MAR04698 (EC 1.2.1.8), encoded by ALDH7A1. PMID 10505788, 7646513. Closed in the default model.
- alanine + glyoxalate → glycine + pyruvate in the mitochondria. MAR04788 (EC 2.6.1.44), encoded by AGXT2 or AGXT. Closed in the default model.
- dimethylglycine + FAD + H2O → FADH2 + formaldehyde + sarcosine in the mitochondria. MAR08439 (EC 1.5.8.4), encoded by DMGDH. Closed in the default model.
- choline + FAD → betaine_aldehyde + FADH2 in the mitochondria. MAR08441 (EC 1.1.99.1), encoded by CHDH. Closed in the default model.
- betaine_aldehyde + H2O + NAD+ → betaine + 2 H+ + NADH in the mitochondria. MAR08440 (EC 1.2.1.8), encoded by ALDH7A1. Closed in the default model.
- ATP + homoserine → ADP + H+ + O-phospho-L-homoserine in the cytosol. MAR09718 (EC 2.7.1.39), no gene assigned.
- H2O + O-phospho-L-homoserine → Pi + threonine in the cytosol. MAR09486 (EC 4.2.3.1), encoded by THNSL1.
- threonine → acetaldehyde + glycine in the cytosol. MAR04284, no gene assigned. Closed in the default model.
- threonine → 2-oxobutyrate + H+ + NH3 in the cytosol. MAR04348 (EC 4.3.1.19), encoded by SDS or SDSL. Closed in the default model.
- 2-oxobutyrate + CoA + NAD+ → CO2 + NADH + propanoyl-CoA in the cytosol. MAR08442 (EC 1.2.7.2), no gene assigned. Closed in the default model.
- 6 ATP + 6 glutamate + THF → 6 ADP + 6 H+ + 6 Pi + THF-hexaglutamate in the cytosol. MAR05392 (EC 6.3.2.17), encoded by FPGS. PMID 16859665, 2645826, 2695555, 7027025, 7142207.
- 6 H2O + THF-hexaglutamate → 6 glutamate + THF in the cytosol. MAR05393 (EC 3.4.19.9), encoded by GGH. PMID 12909365, 16859665.
- glyoxalate + H+ + NADPH ⇌ glycolate + NADP+ in the cytosol. MAR07702 (EC 1.1.1.79, 1.1.1.81), encoded by GRHPR.
- glycolate + O2 → glyoxalate + H2O2 in the cytosol. MAR07703 (EC 1.1.3.15), encoded by HAO1 or HAO2. Closed in the default model.

Subsystem: Glycine, serine and threonine metabolism